A KEGG organism pathway
Organism: Brucella suis bv. 2 Bs364CITA (Prokaryotes > Bacteria > Alphaproteobacteria > Brucella) (part 7 of 8)
Derived from the reference map by orthology, which does not show that the pathway is active here.

[Further reactions]
- ATP <=> AMP. ATP + H2O <=> AMP + Diphosphate (R00087, EC 3.6.1.9). Catalysed by nucleoside triphosphate diphosphatase: BSSP2_I1085, BSSP2_I1086.
- dATP <=> dADP. dATP + Pyruvate <=> dADP + Phosphoenolpyruvate (R01138, EC 2.7.1.40). Catalysed by pyruvate kinase: pyk.
- dADP <=> dAMP. ATP + dAMP <=> ADP + dADP (R01547, EC 2.7.4.3). Catalysed by adenylate kinase: BSSP2_I1234.
- dAMP <=> Deoxyadenosine. dAMP + H2O <=> Deoxyadenosine + Orthophosphate (R02088, EC 3.1.3.5, 3.1.3.89). Catalysed by 5'/3'-nucleotidase: surE; 5'-nucleotidase: BSSP2_I0675.
- L-Methionine <=> Methanethiol. L-Methionine + H2O <=> Methanethiol + Ammonia + 2-Oxobutanoate (R00654, EC 4.4.1.11). Catalysed by methionine-gamma-lyase: BSSP2_I1771.
- Cob(II)yrinate a,c diamide <=> Cob(I)yrinate a,c diamide. 2 Cob(II)yrinate a,c diamide + Reduced FMN <=> 2 Cob(I)yrinate a,c diamide + FMN + 2 H+ (R05218, EC 1.16.8.-). Catalysed by cob(II)yrinic acid a,c-diamide reductase: BSSP2_I1318.
- Cob(I)yrinate a,c diamide <=> Adenosyl cobyrinate a,c diamide. Cob(I)yrinate a,c diamide + ATP <=> Adenosyl cobyrinate a,c diamide + Triphosphate (R05220, EC 2.5.1.17). Catalysed by cob(I)alamin adenosyltransferase: BSSP2_I1781; cob(I)alamin adenosyltransferase: BSSP2_I1331.
- 1-(5'-Phosphoribosyl)-5-amino-4-imidazolecarboxamide <=> 5-Amino-4-imidazolecarboxyamide. 1-(5'-Phosphoribosyl)-5-amino-4-imidazolecarboxamide + Diphosphate <=> 5-Amino-4-imidazolecarboxyamide + 5-Phospho-alpha-D-ribose 1-diphosphate (R04378, EC 2.4.2.7). Catalysed by adenine phosphoribosyltransferase: apt.
- Hypoxanthine <=> Adenine. Adenine + H2O <=> Hypoxanthine + Ammonia (R01244, EC 3.5.4.2). Catalysed by adenine deaminase: ade (BSSP2_II0604).
- IMP <=> Hypoxanthine. IMP + Diphosphate <=> Hypoxanthine + 5-Phospho-alpha-D-ribose 1-diphosphate (R01132, EC 2.4.2.8). Catalysed by hypoxanthine phosphoribosyltransferase: BSSP2_I1791.
- Dimethylallyl diphosphate <=> tRNA containing 6-isopentenyladenosine. Dimethylallyl diphosphate + tRNA adenine <=> Diphosphate + tRNA containing 6-isopentenyladenosine (R01122, EC 2.5.1.75). Catalysed by tRNA dimethylallyltransferase: miaA (BSSP2_I1411).
- 3-Methyl-2-oxobutanoic acid <=> [Dihydrolipoyllysine-residue (2-methylpropanoyl)transferase] S-(2-methylpropanoyl)dihydrolipoyllysine. 3-Methyl-2-oxobutanoic acid + Enzyme N6-(lipoyl)lysine <=> [Dihydrolipoyllysine-residue (2-methylpropanoyl)transferase] S-(2-methylpropanoyl)dihydrolipoyllysine + CO2 (R01701, EC 1.2.4.4). Catalysed by 2-oxoisovalerate dehydrogenase E1 component subunit alpha: BSSP2_II0484; 2-oxoisovalerate dehydrogenase E1 component subunit beta: BSSP2_II0485; 2-oxoisovalerate dehydrogenase E1 component: BSSP2_II0001, BSSP2_II1049.
- 2-Oxobutanoate <=> 2-(alpha-Hydroxypropyl)thiamine diphosphate. 2-Oxobutanoate + Thiamin diphosphate <=> 2-(alpha-Hydroxypropyl)thiamine diphosphate + CO2 (R10996, EC 1.2.4.4). Catalysed by 2-oxoisovalerate dehydrogenase E1 component subunit alpha: BSSP2_II0484; 2-oxoisovalerate dehydrogenase E1 component subunit beta: BSSP2_II0485; 2-oxoisovalerate dehydrogenase E1 component: BSSP2_II0001, BSSP2_II1049.
- 2-(alpha-Hydroxypropyl)thiamine diphosphate <=> Enzyme N6-(S-propyldihydrolipoyl)lysine. 2-(alpha-Hydroxypropyl)thiamine diphosphate + Enzyme N6-(lipoyl)lysine <=> Enzyme N6-(S-propyldihydrolipoyl)lysine + Thiamin diphosphate (R10997, EC 1.2.4.4). Catalysed by 2-oxoisovalerate dehydrogenase E1 component subunit alpha: BSSP2_II0484; 2-oxoisovalerate dehydrogenase E1 component subunit beta: BSSP2_II0485; 2-oxoisovalerate dehydrogenase E1 component: BSSP2_II0001, BSSP2_II1049.
- (S)-3-Methyl-2-oxopentanoic acid <=> [Dihydrolipoyllysine-residue (2-methylpropanoyl)transferase] S-(2-methylbutanoyl)dihydrolipoyllysine. (S)-3-Methyl-2-oxopentanoic acid + Enzyme N6-(lipoyl)lysine <=> [Dihydrolipoyllysine-residue (2-methylpropanoyl)transferase] S-(2-methylbutanoyl)dihydrolipoyllysine + CO2 (R04225, EC 1.2.4.4). Catalysed by 2-oxoisovalerate dehydrogenase E1 component subunit alpha: BSSP2_II0484; 2-oxoisovalerate dehydrogenase E1 component subunit beta: BSSP2_II0485; 2-oxoisovalerate dehydrogenase E1 component: BSSP2_II0001, BSSP2_II1049.
- (S)-2-Methylbutanoyl-CoA <=> [Dihydrolipoyllysine-residue (2-methylpropanoyl)transferase] S-(2-methylbutanoyl)dihydrolipoyllysine. (S)-2-Methylbutanoyl-CoA + Enzyme N6-(dihydrolipoyl)lysine <=> CoA + [Dihydrolipoyllysine-residue (2-methylpropanoyl)transferase] S-(2-methylbutanoyl)dihydrolipoyllysine (R03174, EC 2.3.1.168). Catalysed by 2-oxoisovalerate dehydrogenase E2 component (dihydrolipoyl transacylase): BSSP2_II0486.
- alpha-D-Glucose <=> D-Fructose (R00878, EC 5.3.1.5). Catalysed by xylose isomerase: BSSP2_I0557.
- D-Fructose <=> D-Fructose 6-phosphate. ATP + D-Fructose <=> ADP + D-Fructose 6-phosphate (R00760, EC 2.7.1.4). Catalysed by fructokinase: frk (BSSP2_I0113).
- D-Fructose 1-phosphate <=> Glycerone phosphate. D-Fructose 1-phosphate <=> Glycerone phosphate + D-Glyceraldehyde (R02568, EC 4.1.2.13). Catalysed by fructose-bisphosphate aldolase, class II: fba.
- D-Mannose <=> D-Mannose 6-phosphate. Protein N(pi)-phospho-L-histidine + D-Mannose <=> Protein histidine + D-Mannose 6-phosphate (R02630, EC 2.7.1.191). Catalysed by mannose PTS system EIIA component: BSSP2_I1898.
- alpha-D-Glucose <=> beta-D-Glucose (R01602, EC 5.1.3.3). Catalysed by aldose 1-epimerase: BSSP2_I0866.
- beta-D-Glucose <=> beta-D-Glucose 6-phosphate. ATP + beta-D-Glucose <=> ADP + beta-D-Glucose 6-phosphate (R01600, EC 2.7.1.2). Catalysed by glucokinase: glk.
- CTP <=> CMP. CTP + H2O <=> CMP + Diphosphate (R00515, EC 3.6.1.9, 3.6.1.-). Catalysed by nucleoside triphosphate diphosphatase: BSSP2_I1085, BSSP2_I1086; nucleoside triphosphate pyrophosphatase: BSSP2_I0269, maf (BSSP2_I1871).
- CMP <=> Cytidine. CMP + H2O <=> Cytidine + Orthophosphate (R00511, EC 3.1.3.5). Catalysed by 5'/3'-nucleotidase: surE.
- CDP <=> CMP. ATP + CMP <=> ADP + CDP (R00512, EC 2.7.4.25). Catalysed by CMP/dCMP kinase: cmk (BSSP2_I0021).
- dCTP <=> dUTP. dCTP + H2O <=> dUTP + Ammonia (R02325, EC 3.5.4.13). Catalysed by dCTP deaminase: BSSP2_I0324.
- dUDP <=> dUMP. ATP + dUMP <=> ADP + dUDP (R02098, EC 2.7.4.9). Catalysed by dTMP kinase: tmk.
- D-Lysine <=> 6-Amino-2-oxohexanoate. D-Lysine + 2-Oxo acid <=> 6-Amino-2-oxohexanoate + D-Amino acid (R02851, EC 2.6.1.21). Catalysed by D-alanine transaminase: BSSP2_II0890.
- L-Serine <=> Dehydroalanine. L-Serine <=> Dehydroalanine + H2O (R00590, EC 4.3.1.17). Catalysed by L-serine dehydratase: BSSP2_I1194.
- L-Serine <=> 5,10-Methylenetetrahydromethanopterin. L-Serine + 5,6,7,8-Tetrahydromethanopterin <=> 5,10-Methylenetetrahydromethanopterin + Glycine + H2O (R09099, EC 2.1.2.1). Catalysed by glycine hydroxymethyltransferase: glyA.
- N-Acetyl-D-glucosamine <=> N-Acetyl-alpha-D-glucosamine 1-phosphate. N-Acetyl-D-glucosamine + ATP <=> N-Acetyl-alpha-D-glucosamine 1-phosphate + ADP (R08968, EC 2.7.1.162, 2.7.1.-). Catalysed by N-acetylmuramate 1-kinase: BSSP2_I1904.
- Chitobiose <=> N-Acetyl-D-glucosamine. Chitobiose + H2O <=> 2 N-Acetyl-D-glucosamine (R00022, EC 3.2.1.52). Catalysed by beta-N-acetylhexosaminidase: nagZ (BSSP2_I0887).
- Uroporphyrinogen I <=> Coproporphyrinogen I. Uroporphyrinogen I <=> Coproporphyrinogen I + 4 CO2 (R04972, EC 4.1.1.37). Catalysed by uroporphyrinogen decarboxylase: BSSP2_I1869.
- Heme <=> Heme O. Heme + H2O + trans,trans-Farnesyl diphosphate <=> Heme O + Diphosphate (R07411, EC 2.5.1.141). Catalysed by heme o synthase: cyoE (BSSP2_I0482).
- Heme O <=> Heme A. Heme O + H2O + 2 Acceptor <=> Heme A + 2 Reduced acceptor (R07412, EC 1.17.99.9). Catalysed by heme a synthase: BSSP2_I0797.
- Hydroxyproline <=> L-1-Pyrroline-3-hydroxy-5-carboxylate. Hydroxyproline + NAD+ <=> L-1-Pyrroline-3-hydroxy-5-carboxylate + NADH + H+ (R03291, EC 1.5.1.2). Catalysed by pyrroline-5-carboxylate reductase: BSSP2_II0733.
- Hydroxyproline <=> L-1-Pyrroline-3-hydroxy-5-carboxylate. Hydroxyproline + NADP+ <=> L-1-Pyrroline-3-hydroxy-5-carboxylate + NADPH + H+ (R03293, EC 1.5.1.2). Catalysed by pyrroline-5-carboxylate reductase: BSSP2_II0733.
- alpha-D-Ribose 1-phosphate <=> D-Ribose 5-phosphate (R01057, EC 5.4.2.2). Catalysed by phosphoglucomutase: pgm.
- UMP <=> UTP. UTP + H2O <=> UMP + Diphosphate (R00662, EC 3.6.1.9, 3.6.1.-). Catalysed by nucleoside triphosphate diphosphatase: BSSP2_I1085, BSSP2_I1086; nucleoside triphosphate pyrophosphatase: BSSP2_I0269, maf.
- UMP <=> Uridine. UMP + H2O <=> Uridine + Orthophosphate (R00963, EC 3.1.3.5). Catalysed by 5'/3'-nucleotidase: surE.
- UMP <=> Uracil. UMP + Diphosphate <=> Uracil + 5-Phospho-alpha-D-ribose 1-diphosphate (R00966, EC 2.4.2.9). Catalysed by uracil phosphoribosyltransferase: upp (BSSP2_II1030).
- Thiamin diphosphate <=> Thiamin triphosphate. Thiamin diphosphate + ADP <=> Thiamin triphosphate + AMP (R11319, EC 2.7.4.3). Catalysed by adenylate kinase: BSSP2_I1234.
- Inositol 1-phosphate <=> myo-Inositol. Inositol 1-phosphate + H2O <=> myo-Inositol + Orthophosphate (R01185, EC 3.1.3.25). Catalysed by myo-inositol-1(or 4)-monophosphatase: BSSP2_II0178, BSSP2_II0671, BSSP2_II1157.
- myo-Inositol <=> 2,4,6/3,5-Pentahydroxycyclohexanone. myo-Inositol + NAD+ <=> 2,4,6/3,5-Pentahydroxycyclohexanone + NADH + H+ (R01183, EC 1.1.1.18). Catalysed by myo-inositol 2-dehydrogenase / D-chiro-inositol 1-dehydrogenase: BSSP2_II0661.
- 2,4,6/3,5-Pentahydroxycyclohexanone <=> 3D-3,5/4-Trihydroxycyclohexane-1,2-dione. 2,4,6/3,5-Pentahydroxycyclohexanone <=> 3D-3,5/4-Trihydroxycyclohexane-1,2-dione + H2O (R02782, EC 4.2.1.44). Catalysed by inosose dehydratase: BSSP2_II0669.
- 3D-3,5/4-Trihydroxycyclohexane-1,2-dione <=> 5-Deoxy-D-glucuronate. 3D-3,5/4-Trihydroxycyclohexane-1,2-dione + H2O <=> 5-Deoxy-D-glucuronate (R08603, EC 3.7.1.22). Catalysed by 3D-(3,5/4)-trihydroxycyclohexane-1,2-dione acylhydrolase (decyclizing): BSSP2_II0667.
- 5-Deoxy-D-glucuronate <=> 2-Deoxy-5-keto-D-gluconic acid (R08503, EC 5.3.1.30). Catalysed by 5-deoxy-glucuronate isomerase: BSSP2_II0670.
- Menaquinone <=> Menaquinol. Menaquinone + H+ + NADH <=> Menaquinol + NAD+ (R02964, EC 1.6.5.2). Catalysed by NAD(P)H dehydrogenase (quinone): wrbA (BSSP2_I1066).
- 2-Polyprenyl-6-methoxyphenol <=> 2-Polyprenyl-6-methoxy-1,4-benzoquinone. 2-Polyprenyl-6-methoxyphenol + Oxygen <=> 2-Polyprenyl-6-methoxy-1,4-benzoquinone + H2O (R08773, EC 1.14.13.-). Catalysed by 2-octaprenyl-6-methoxyphenol hydroxylase: BSSP2_I1705, BSSP2_II0535.
- 2-Polyprenyl-6-methoxy-1,4-benzoquinone <=> 2-Polyprenyl-3-methyl-6-methoxy-1,4-benzoquinone. 2-Polyprenyl-6-methoxy-1,4-benzoquinone + S-Adenosyl-L-methionine <=> 2-Polyprenyl-3-methyl-6-methoxy-1,4-benzoquinone + S-Adenosyl-L-homocysteine (R08774). Catalysed by demethylmenaquinone methyltransferase / 2-methoxy-6-polyprenyl-1,4-benzoquinol methylase: BSSP2_II1029.
- Links Ubiquinol and Ubiquinone. 2 Ubiquinol + Oxygen + 4 H+ <=> 2 Ubiquinone + 2 H2O + 4 H+ (R11325, EC 7.1.1.7). Catalysed by cytochrome bd ubiquinol oxidase subunit I: BSSP2_II0473; cytochrome bd ubiquinol oxidase subunit II: cydB (BSSP2_II0474).
- Links Ubiquinol and Ubiquinone. 2 Ubiquinol + Oxygen + 8 H+ <=> 2 Ubiquinone + 2 H2O + 8 H+ (R11335, EC 7.1.1.3). Catalysed by cytochrome o ubiquinol oxidase subunit II: cyoA (BSSP2_I0037); cytochrome o ubiquinol oxidase subunit I: cyoB (BSSP2_I0038).
- Carboxynorspermidine <=> Norspermidine. Carboxynorspermidine <=> Norspermidine + CO2 (R09082, EC 4.1.1.96). Catalysed by carboxynorspermidine decarboxylase: nspC (BSSP2_I0354).
- meso-2,6-Diaminoheptanedioate <=> UDP-N-acetylmuramoyl-L-alanyl-gamma-D-glutamyl-meso-2,6-diaminopimelate. ATP + UDP-N-acetylmuramoyl-L-alanyl-D-glutamate + meso-2,6-Diaminoheptanedioate <=> ADP + Orthophosphate + UDP-N-acetylmuramoyl-L-alanyl-gamma-D-glutamyl-meso-2,6-diaminopimelate (R02788, EC 6.3.2.13). Catalysed by UDP-N-acetylmuramoyl-L-alanyl-D-glutamate--2,6-diaminopimelate ligase: murE (BSSP2_I1457).
- UDP-N-acetylmuramoyl-L-alanyl-gamma-D-glutamyl-meso-2,6-diaminopimelate <=> UDP-N-acetylmuramoyl-L-alanyl-D-glutamyl-6-carboxy-L-lysyl-D-alanyl-D-alanine. ATP + UDP-N-acetylmuramoyl-L-alanyl-gamma-D-glutamyl-meso-2,6-diaminopimelate + D-Alanyl-D-alanine <=> ADP + Orthophosphate + UDP-N-acetylmuramoyl-L-alanyl-D-glutamyl-6-carboxy-L-lysyl-D-alanyl-D-alanine (R04617, EC 6.3.2.10). Catalysed by UDP-N-acetylmuramoyl-tripeptide--D-alanyl-D-alanine ligase: murF (BSSP2_I1456).
- UDP-N-acetylmuramoyl-L-alanyl-D-glutamyl-6-carboxy-L-lysyl-D-alanyl-D-alanine <=> Undecaprenyl-diphospho-N-acetylmuramoyl-L-alanyl-D-glutamyl-meso-2,6-diaminopimeloyl-D-alanyl-D-alanine. UDP-N-acetylmuramoyl-L-alanyl-D-glutamyl-6-carboxy-L-lysyl-D-alanyl-D-alanine + di-trans,poly-cis-Undecaprenyl phosphate <=> UMP + Undecaprenyl-diphospho-N-acetylmuramoyl-L-alanyl-D-glutamyl-meso-2,6-diaminopimeloyl-D-alanyl-D-alanine (R05630, EC 2.7.8.13). Catalysed by phospho-N-acetylmuramoyl-pentapeptide-transferase: BSSP2_I1455.
- Undecaprenyl-diphospho-N-acetylmuramoyl-L-alanyl-D-glutamyl-meso-2,6-diaminopimeloyl-D-alanyl-D-alanine <=> Undecaprenyl-diphospho-N-acetylmuramoyl-(N-acetylglucosamine)-L-alanyl-D-glutamyl-meso-2,6-diaminopimeloyl-D-alanyl-D-alanine. Undecaprenyl-diphospho-N-acetylmuramoyl-L-alanyl-D-glutamyl-meso-2,6-diaminopimeloyl-D-alanyl-D-alanine + UDP-N-acetyl-alpha-D-glucosamine <=> Undecaprenyl-diphospho-N-acetylmuramoyl-(N-acetylglucosamine)-L-alanyl-D-glutamyl-meso-2,6-diaminopimeloyl-D-alanyl-D-alanine + UDP (R05032, EC 2.4.1.227). Catalysed by UDP-N-acetylglucosamine--N-acetylmuramyl-(pentapeptide) pyrophosphoryl-undecaprenol N-acetylglucosamine transferase: murG (BSSP2_I1452).
- UDP-glucose <=> D-Glucose 1-phosphate. UDP-glucose + H2O <=> UMP + D-Glucose 1-phosphate (R00287, EC 3.6.1.9). Catalysed by nucleoside triphosphate diphosphatase: BSSP2_I1085, BSSP2_I1086.
- D-Glucuronolactone <=> D-Glucarate. D-Glucuronolactone + NAD+ + 2 H2O <=> D-Glucarate + NADH + H+ (R02957, EC 1.2.1.3). Catalysed by aldehyde dehydrogenase (NAD+): BSSP2_II0623, BSSP2_II0978.
- 2,5-Dioxopentanoate <=> 2-Oxoglutarate. 2,5-Dioxopentanoate + NAD+ + H2O <=> 2-Oxoglutarate + NADH + H+ (R11768, EC 1.2.1.-). Catalysed by alpha-ketoglutaric semialdehyde dehydrogenase: BSSP2_I0205.
- O-Succinyl-L-homoserine <=> L-Homocysteine. O-Succinyl-L-homoserine + Hydrogen sulfide <=> L-Homocysteine + Succinate (R01288, EC 2.5.1.-). Catalysed by O-succinylhomoserine sulfhydrylase: BSSP2_I0323.
- Indole-3-acetaldehyde <=> Indole-3-acetate. Indole-3-acetaldehyde + NAD+ + H2O <=> Indole-3-acetate + NADH + H+ (R02678, EC 1.2.1.3). Catalysed by aldehyde dehydrogenase (NAD+): BSSP2_II0623, BSSP2_II0978.
- (Indol-3-yl)acetamide <=> Indole-3-acetate. (Indol-3-yl)acetamide + H2O <=> Indole-3-acetate + Ammonia (R03096, EC 3.5.1.4). Catalysed by amidase: BSSP2_II0065, BSSP2_II1067.
- 3-Hydroxyanthranilate <=> Cinnavalininate. 2 3-Hydroxyanthranilate + 4 Oxygen <=> Cinnavalininate + 2 Superoxide + 2 Hydrogen peroxide + 2 H+ (R02670, EC 1.11.1.6). Catalysed by catalase: BSSP2_II0317.
- Nicotinate D-ribonucleotide <=> Nicotinate. Nicotinate D-ribonucleotide + Diphosphate + ADP + Orthophosphate <=> Nicotinate + 5-Phospho-alpha-D-ribose 1-diphosphate + ATP + H2O + H+ (R01724, EC 6.3.4.21). Catalysed by nicotinate phosphoribosyltransferase: pncB (BSSP2_I0110).
- Nicotinate <=> Nicotinamide. Nicotinamide + H2O <=> Nicotinate + Ammonia (R01268, EC 3.5.1.19). Catalysed by nicotinamidase/pyrazinamidase: BSSP2_I1486.
- Nicotinate D-ribonucleotide <=> Deamino-NAD+. Deamino-NAD+ + H2O <=> AMP + Nicotinate D-ribonucleotide (R03004, EC 3.6.1.22, 3.6.1.9). Catalysed by NAD+ diphosphatase: BSSP2_I0031; nucleoside triphosphate diphosphatase: BSSP2_I1085, BSSP2_I1086.
- Nicotinate D-ribonucleotide <=> Nicotinate D-ribonucleoside. Nicotinate D-ribonucleotide + H2O <=> Nicotinate D-ribonucleoside + Orthophosphate (R03346, EC 3.1.3.5). Catalysed by 5'/3'-nucleotidase: surE.
- NAD+ <=> NADP+. ATP + NAD+ <=> ADP + NADP+ (R00104, EC 2.7.1.23). Catalysed by NAD+ kinase: ppnK (BSSP2_I0953).
- NAD+ <=> NADP+. NADPH + NAD+ + H+ <=> NADP+ + NADH + H+ (R13176, EC 7.1.1.1). Catalysed by proton-translocating NAD(P)+ transhydrogenase subunit alpha: BSSP2_II0931, BSSP2_II0932; proton-translocating NAD(P)+ transhydrogenase subunit beta: BSSP2_II0930.
- dGDP <=> dGTP. dGTP + Pyruvate <=> dGDP + Phosphoenolpyruvate (R01858, EC 2.7.1.40). Catalysed by pyruvate kinase: pyk.
- dGDP <=> dGMP. ATP + dGMP <=> ADP + dGDP (R02090, EC 2.7.4.8). Catalysed by guanylate kinase: BSSP2_I0477.
- dCDP <=> dCMP. ATP + dCMP <=> ADP + dCDP (R01665, EC 2.7.4.25). Catalysed by CMP/dCMP kinase: cmk.
- Links Enzyme N6-(lipoyl)lysine + 4-Methyl-2-oxopentanoate and [Dihydrolipoyllysine-residue (2-methylpropanoyl)transferase] S-(3-methylbutanoyl)dihydrolipoyllysine. 4-Methyl-2-oxopentanoate + Enzyme N6-(lipoyl)lysine <=> [Dihydrolipoyllysine-residue (2-methylpropanoyl)transferase] S-(3-methylbutanoyl)dihydrolipoyllysine + CO2 (R01702, EC 1.2.4.4). Catalysed by 2-oxoisovalerate dehydrogenase E1 component subunit alpha: BSSP2_II0484; 2-oxoisovalerate dehydrogenase E1 component subunit beta: BSSP2_II0485; 2-oxoisovalerate dehydrogenase E1 component: BSSP2_II0001, BSSP2_II1049.
- L-Alanine <=> D-Alanine (R00401, EC 5.1.1.1). Catalysed by alanine racemase: alr (BSSP2_II0878).
- 2,3-Dihydroxytoluene <=> 2-Hydroxy-6-keto-2,4-heptadienoate. 2,3-Dihydroxytoluene + Oxygen <=> 2-Hydroxy-6-keto-2,4-heptadienoate (R04089, EC 1.13.11.2). Catalysed by catechol 2,3-dioxygenase: BSSP2_I0856.
- 4-Guanidinobutanamide <=> 4-Guanidinobutanoate. 4-Guanidinobutanamide + H2O <=> 4-Guanidinobutanoate + Ammonia (R03180, EC 3.5.1.4). Catalysed by amidase: BSSP2_II0065, BSSP2_II1067.
- D-Arginine <=> 5-Guanidino-2-oxopentanoate. D-Arginine + 2-Oxo acid <=> 5-Guanidino-2-oxopentanoate + D-Amino acid (R02924, EC 2.6.1.21). Catalysed by D-alanine transaminase: BSSP2_II0890.
- Indole <=> L-Tryptophan. L-Serine + Indole <=> L-Tryptophan + H2O (R00674, EC 4.2.1.20). Catalysed by tryptophan synthase alpha chain: trpA; tryptophan synthase beta chain: BSSP2_I1913.
- Pyridoxal phosphate <=> Pyridoxamine phosphate. Pyridoxamine phosphate + H2O + Oxygen <=> Pyridoxal phosphate + Ammonia + Hydrogen peroxide (R00277, EC 1.4.3.5). Catalysed by pyridoxamine 5'-phosphate oxidase: BSSP2_I0431.
- Pyridoxamine phosphate <=> Pyridoxamine. ATP + Pyridoxamine <=> ADP + Pyridoxamine phosphate (R02493, EC 2.7.1.35). Catalysed by pyridoxine kinase: BSSP2_II1271.
- 2-Dehydro-3-deoxy-D-gluconate <=> (4S)-4,6-Dihydroxy-2,5-dioxohexanoate. 2-Dehydro-3-deoxy-D-gluconate + NAD+ <=> (4S)-4,6-Dihydroxy-2,5-dioxohexanoate + NADH + H+ (R01542, EC 1.1.1.127). Catalysed by 2-dehydro-3-deoxy-D-gluconate 5-dehydrogenase: BSSP2_II0938.
- O-Phospho-L-serine <=> L-Cysteine. O-Phospho-L-serine + Hydrogen sulfide <=> L-Cysteine + Orthophosphate (R07274, EC 2.5.1.47). Catalysed by cysteine synthase: BSSP2_I1071, BSSP2_I1773.
- Thiamine <=> 5-(2-Hydroxyethyl)-4-methylthiazole + 4-Amino-5-hydroxymethyl-2-methylpyrimidine. Thiamine + H2O <=> 4-Amino-5-hydroxymethyl-2-methylpyrimidine + 5-(2-Hydroxyethyl)-4-methylthiazole + H+ (R02133, EC 3.5.99.2). Catalysed by thiaminase (transcriptional activator TenA): BSSP2_I0207.
- 4-Amino-5-aminomethyl-2-methylpyrimidine <=> 4-Amino-5-hydroxymethyl-2-methylpyrimidine. 4-Amino-5-aminomethyl-2-methylpyrimidine + H2O <=> 4-Amino-5-hydroxymethyl-2-methylpyrimidine + Ammonia (R09993, EC 3.5.99.2). Catalysed by thiaminase (transcriptional activator TenA): BSSP2_I0207.
- dTTP <=> dTMP. dTTP + H2O <=> dTMP + Diphosphate (R11323, EC 3.6.1.9, 3.6.1.-). Catalysed by nucleoside triphosphate diphosphatase: BSSP2_I1085, BSSP2_I1086; nucleoside triphosphate pyrophosphatase: BSSP2_I0269, maf.
- Thymidine <=> dTMP. dTMP + H2O <=> Thymidine + Orthophosphate (R01569, EC 3.1.3.5, 3.1.3.89). Catalysed by 5'/3'-nucleotidase: surE; 5'-nucleotidase: BSSP2_I0675.
- 7,8-Diaminononanoate <=> 8-Amino-7-(carboxyamino)nonanoate. 7,8-Diaminononanoate + CO2 <=> 8-Amino-7-(carboxyamino)nonanoate (R12933, EC 6.3.3.3). Catalysed by dethiobiotin synthetase: bioD.
- 3-Hydroxypimeloyl-CoA <=> 3-Oxopimeloyl-CoA. 3-Hydroxypimeloyl-CoA + NAD+ <=> 3-Oxopimeloyl-CoA + NADH + H+ (R05305, EC 1.1.1.35). Catalysed by 3-hydroxyacyl-CoA dehydrogenase / enoyl-CoA hydratase / 3-hydroxybutyryl-CoA epimerase: BSSP2_II0745.
- Biotin <=> Biotinyl-5'-AMP. ATP + Biotin <=> Diphosphate + Biotinyl-5'-AMP (R01074, EC 6.3.4.15). Catalysed by BirA family transcriptional regulator, biotin operon repressor / biotin---[acetyl-CoA-carboxylase] ligase: BSSP2_I0828.
- Biotinyl-5'-AMP <=> Holo-[carboxylase]. Biotinyl-5'-AMP + Apo-[carboxylase] <=> AMP + Holo-[carboxylase] (R05145, EC 6.3.4.15). Catalysed by BirA family transcriptional regulator, biotin operon repressor / biotin---[acetyl-CoA-carboxylase] ligase: BSSP2_I0828.
- (S)-Ureidoglycine <=> (S)-Ureidoglycolate. (S)-Ureidoglycine + H2O <=> (S)-Ureidoglycolate + Ammonia (R05554, EC 3.5.3.26). Catalysed by (S)-ureidoglycine aminohydrolase: BSSP2_I0366.
- (S)-Ureidoglycolate <=> Urea. (S)-Ureidoglycolate <=> Glyoxylate + Urea (R00776, EC 4.3.2.3). Catalysed by ureidoglycolate lyase: allA (BSSP2_I0521).
- Urea <=> HCO3-. Urea + 2 H2O <=> HCO3- + 2 Ammonia (R13420, EC 3.5.1.5). Catalysed by urease subunit alpha: ureC (BSSP2_I0289), ureC (BSSP2_I1379); urease subunit beta: BSSP2_I0288, BSSP2_I1378; urease subunit gamma: ureA (BSSP2_I0286), BSSP2_I1377.
- HCO3- <=> CO2. HCO3- + H+ <=> CO2 + H2O (R10092, EC 4.2.1.1). Catalysed by carbonic anhydrase: BSSP2_II0740, BSSP2_II1270.
- 4a-Hydroxytetrahydrobiopterin <=> Dihydrobiopterin. 4a-Hydroxytetrahydrobiopterin <=> Dihydrobiopterin + H2O (R04734, EC 4.2.1.96). Catalysed by 4a-hydroxytetrahydrobiopterin dehydratase: BSSP2_I0076.
- Tetrahydrobiopterin <=> 7,8-Dihydrobiopterin. Tetrahydrobiopterin + NADP+ <=> 7,8-Dihydrobiopterin + NADPH + H+ (R11765, EC 1.5.1.3). Catalysed by dihydrofolate reductase: BSSP2_I1418.
- L-Ornithine <=> L-Proline. L-Ornithine <=> L-Proline + Ammonia (R00671, EC 4.3.1.12). Catalysed by ornithine cyclodeaminase: BSSP2_II0853.
- Reduced FMN <=> Dimethylbenzimidazole. Reduced FMN + Oxygen <=> Dimethylbenzimidazole + D-Erythrose 4-phosphate + H2O (R09083, EC 1.13.11.79). Catalysed by 5,6-dimethylbenzimidazole synthase: BSSP2_II1017.
- Reduced FMN <=> Prenylated FMNH2. Dimethylallyl phosphate + Reduced FMN <=> Prenylated FMNH2 + Orthophosphate (R11225, EC 2.5.1.129). Catalysed by flavin prenyltransferase: BSSP2_II0262.
- 2-Hydroxyhepta-2,4-dienedioate <=> 2,4-Dihydroxyhept-2-enedioate. 2-Hydroxyhepta-2,4-dienedioate + H2O <=> 2,4-Dihydroxyhept-2-enedioate (R06897, EC 4.2.1.-). Catalysed by 2-oxo-hept-3-ene-1,7-dioate hydratase: BSSP2_II1357.
- 2-Oxohept-3-enedioate <=> 2,4-Dihydroxyhept-2-enedioate. 2-Oxohept-3-enedioate + H2O <=> 2,4-Dihydroxyhept-2-enedioate (R04132, EC 4.2.1.-). Catalysed by 2-oxo-hept-3-ene-1,7-dioate hydratase: BSSP2_II1357.
- S-(Hydroxymethyl)glutathione <=> S-Formylglutathione. S-(Hydroxymethyl)glutathione + NAD+ <=> S-Formylglutathione + NADH + H+ (R06983, EC 1.1.1.284). Catalysed by S-(hydroxymethyl)glutathione dehydrogenase / alcohol dehydrogenase: BSSP2_I0128.
- S-Formylglutathione <=> Formate. S-Formylglutathione + H2O <=> Formate + Glutathione (R00527, EC 3.1.2.12). Catalysed by S-formylglutathione hydrolase: BSSP2_I0125.
- Molybdoenzyme molybdenum cofactor <=> Guanylyl molybdenum cofactor. Molybdoenzyme molybdenum cofactor + GTP <=> Guanylyl molybdenum cofactor + Diphosphate (R11581, EC 2.7.7.77). Catalysed by molybdenum cofactor guanylyltransferase: mobA (BSSP2_I0971).
- 5-Oxoproline <=> L-Glutamate. ATP + 5-Oxoproline + 2 H2O <=> ADP + Orthophosphate + L-Glutamate (R00251, EC 3.5.2.9). Catalysed by 5-oxoprolinase (ATP-hydrolysing): BSSP2_II0630.
- Propanoate <=> Propanoyl-CoA. ATP + Propanoate + CoA <=> AMP + Diphosphate + Propanoyl-CoA (R00925, EC 6.2.1.1, 6.2.1.17). Catalysed by acetyl-CoA synthetase: BSSP2_II0413, acsA; propionyl-CoA synthetase: BSSP2_II1177.
- Propanoate <=> Propanoyl-CoA. Acetyl-CoA + Propanoate <=> Acetate + Propanoyl-CoA (R00928, EC 2.8.3.1). Catalysed by propionate CoA-transferase: BSSP2_I1852.
- Propanoate <=> Propanoyl phosphate. ATP + Propanoate <=> ADP + Propanoyl phosphate (R01353, EC 2.7.2.1). Catalysed by acetate kinase: BSSP2_II0345.
- myo-Inositol 4-phosphate <=> myo-Inositol. myo-Inositol 4-phosphate + H2O <=> myo-Inositol + Orthophosphate (R01186, EC 3.1.3.25). Catalysed by myo-inositol-1(or 4)-monophosphatase: BSSP2_II0178, BSSP2_II0671, BSSP2_II1157.
- Glycerone <=> Glycerone phosphate. Phosphoenolpyruvate + Glycerone <=> Pyruvate + Glycerone phosphate (R01012, EC 2.7.1.121). Catalysed by phosphoenolpyruvate---glycerone phosphotransferase subunit DhaK: BSSP2_I1651, BSSP2_I1653; phosphoenolpyruvate---glycerone phosphotransferase subunit DhaL: BSSP2_I1650, BSSP2_I1652.
- 4-Aminobutyraldehyde <=> 4-Aminobutanoate. 4-Aminobutyraldehyde + NADP+ + H2O <=> 4-Aminobutanoate + NADPH + H+ (R01986, EC 1.2.1.3). Catalysed by aldehyde dehydrogenase (NAD+): BSSP2_II0623, BSSP2_II0978.
- 4-Aminobutyraldehyde <=> 4-Aminobutanoate. 4-Aminobutyraldehyde + NAD+ + H2O <=> 4-Aminobutanoate + NADH + H+ (R02549, EC 1.2.1.3). Catalysed by aldehyde dehydrogenase (NAD+): BSSP2_II0623, BSSP2_II0978.
- Carboxyspermidine <=> Spermidine. Carboxyspermidine <=> Spermidine + CO2 (R09081, EC 4.1.1.96). Catalysed by carboxynorspermidine decarboxylase: nspC.
- 3,4-Dihydroxymandelaldehyde <=> 3,4-Dihydroxyphenylethyleneglycol. 3,4-Dihydroxyphenylethyleneglycol + NAD+ <=> 3,4-Dihydroxymandelaldehyde + NADH + H+ (R04880, EC 1.1.1.1). Catalysed by alcohol dehydrogenase: BSSP2_I0860, BSSP2_II0686; S-(hydroxymethyl)glutathione dehydrogenase / alcohol dehydrogenase: BSSP2_I0128; alcohol dehydrogenase, propanol-preferring: BSSP2_I0200, BSSP2_I1079.
- Creatinine <=> Creatine. Creatinine + H2O <=> Creatine (R01884, EC 3.5.2.10). Catalysed by creatinine amidohydrolase: BSSP2_II0948.
- L-Glutamate 5-semialdehyde <=> L-Glutamate. L-Glutamate 5-semialdehyde + NAD+ + H2O <=> L-Glutamate + NADH + H+ (R00245, EC 1.2.1.88). Catalysed by RHH-type transcriptional regulator, proline utilization regulon repressor / proline dehydrogenase / delta 1-pyrroline-5-carboxylate dehydrogenase: BSSP2_II0675.
- 3'-Phosphoadenylyl sulfate <=> Adenylyl sulfate. 3'-Phosphoadenylyl sulfate + H2O <=> Adenylyl sulfate + Orthophosphate (R00508, EC 3.1.3.7). Catalysed by 3'(2'), 5'-bisphosphate nucleotidase: cysQ (BSSP2_I0192).
- D-Galactose <=> D-Galactono-1,4-lactone. D-Galactose + NAD+ <=> D-Galactono-1,4-lactone + NADH + H+ (R01094, EC 1.1.1.48). Catalysed by D-galactose 1-dehydrogenase: BSSP2_II0898.
- D-Galactose <=> D-Galactono-1,4-lactone. D-Galactose + NADP+ <=> D-Galactono-1,4-lactone + NADPH + H+ (R01097, EC 1.1.1.48). Catalysed by D-galactose 1-dehydrogenase: BSSP2_II0898.
- sn-Glycerol 3-phosphate <=> Glycerone phosphate. sn-Glycerol 3-phosphate + NAD+ <=> Glycerone phosphate + NADH + H+ (R00842, EC 1.1.1.94). Catalysed by glycerol-3-phosphate dehydrogenase (NAD(P)+): BSSP2_I1695.
- sn-Glycerol 3-phosphate <=> Glycerone phosphate. sn-Glycerol 3-phosphate + NADP+ <=> Glycerone phosphate + NADPH + H+ (R00844, EC 1.1.1.94). Catalysed by glycerol-3-phosphate dehydrogenase (NAD(P)+): BSSP2_I1695.
- sn-Glycerol 3-phosphate <=> Glycerol. ATP + Glycerol <=> ADP + sn-Glycerol 3-phosphate (R00847, EC 2.7.1.30). Catalysed by glycerol kinase: glpK (BSSP2_II0405).
- sn-Glycerol 3-phosphate <=> Glycerone phosphate. sn-Glycerol 3-phosphate + FAD <=> Glycerone phosphate + FADH2 (R00848, EC 1.1.5.3). Catalysed by glycerol-3-phosphate dehydrogenase: glpD (BSSP2_I0197).
- sn-Glycerol 3-phosphate <=> 1-Acyl-sn-glycerol 3-phosphate. Acyl phosphate + sn-Glycerol 3-phosphate <=> 1-Acyl-sn-glycerol 3-phosphate + Orthophosphate (R12241, EC 2.3.1.275). Catalysed by acyl phosphate:glycerol-3-phosphate acyltransferase: BSSP2_II0566.
- 1,2-Diacyl-sn-glycerol <=> Phosphatidate. ATP + 1,2-Diacyl-sn-glycerol <=> ADP + Phosphatidate (R02240, EC 2.7.1.107). Catalysed by diacylglycerol kinase (ATP): dgkA (BSSP2_I1028).

The pathway described above: Metabolic pathways - Brucella suis bv. 2 Bs364CITA
KEGG pathway bsuc01100
